One subsystem of SRR9220490.asm1 (Gibbons-Lab/2021_microbiome_course_data), a genome-scale metabolic model of an organism or community that the file does not name: 17 reactions and 23 genes.
The model file names no subsystems; reactions are grouped by the subsystem or pathway that their identifiers have in BiGG, VMH, KEGG or MetaCyc, so a group may be only a fragment of its pathway.

1. Alkaline phosphatase  Dihydroneopterin, EC 3.1.3.1
   2-Amino-4-hydroxy-6-(erythro-1,2,3-trihydroxypropyl)dihydropteridine triphosphate + 3 H2O -> Dihydroneopterin + 2 H+ + 3 Phosphate  (cytosol)
   Genes: k141_104_40 or k141_115_10

2. Folate reductase, EC 1.5.1.3
   Folate + NADPH + H+ -> 7,8-Dihydrofolate + NADP+  (cytosol)
   Genes: k141_73_88

3. Glycolaldehyde dehydrogenase, EC 1.2.1.21
   Glycolaldehyde + H2O + NAD+ -> Glycolate + 2 H+ + NADH  (cytosol)
   Genes: k141_0_183 or k141_136_37 or k141_142_5 or k141_151_18 or k141_164_10 or k141_83_59 or k141_97_172

4. 2-amino-4-hydroxy-6-hydroxymethyldihydropteridine diphosphokinase
   2 Amino 4 hydroxy 6 hydroxymethyl 7 8 dihydropteridine + ATP -> 2 Amino 4 hydroxy 6 hydroxymethyl 7 8 dihydropteridine diphosphate + AMP + H+  (cytosol)
   Genes: k141_133_3 or k141_154_203

5. Dihydropteroate synthase, EC 2.5.1.15
   2 Amino 4 hydroxy 6 hydroxymethyl 7 8 dihydropteridine diphosphate + 4-Aminobenzoate -> Dihydropteroate + Diphosphate  (cytosol)
   Genes: k141_154_203

6. Aminomethyltransferase, EC 2.1.2.10
   5-Formyltetrahydrofolate + H+ -> H2O + 5,10-Methenyltetrahydrofolate  (cytosol)
   Genes: k141_51_68 or k141_51_74

7. Methenyltetrahydrofolate cyclohydrolase, EC 1.5.1.15, 3.5.4.9
   H2O + 5,10-Methenyltetrahydrofolate <-> 10-Formyltetrahydrofolate + H+  (cytosol)
   Genes: k141_95_41

8. Formyltetrahydrofolate deformylase, EC 3.5.1.10
   10-Formyltetrahydrofolate + H2O -> Formate + H+ + 5,6,7,8-Tetrahydrofolate  (cytosol)
   Genes: k141_70_53

9. Formate-tetrahydrofolate ligase, EC 6.3.4.3
   ATP + Formate + 5,6,7,8-Tetrahydrofolate -> 10-Formyltetrahydrofolate + ADP + Phosphate  (cytosol)
   Genes: k141_95_41

10. Glycine Cleavage System, EC 1.4.4.2, 1.8.1.4, 2.1.2.10
   Glycine + NAD+ + 5,6,7,8-Tetrahydrofolate -> CO2 + 5,10-Methylenetetrahydrofolate + NADH + Ammonium  (cytosol)
   Genes: k141_51_67 or (k141_51_66 and k141_51_67 and k141_51_68 and k141_73_25)

11. Methylenetetrahydrofolate dehydrogenase (NADP), EC 1.5.1.5
   5,10-Methylenetetrahydrofolate + NADP+ <-> 5,10-Methenyltetrahydrofolate + NADPH  (cytosol)
   Genes: k141_95_41

12. Methenyltetrahydrofolate cyclohydrolase, EC 1.5.1.15, 3.5.4.9
   H2O + 5,10-Methenyltetrahydrofolate -> 10-Formyltetrahydrofolate + H+  (cytosol)
   Genes: k141_95_41

13. Tetrahydrofolate aminomethyltransferase, EC 2.1.2.10
   H2O + 5,10-Methenyltetrahydrofolate -> 5-Formyltetrahydrofolate + H+  (cytosol)
   Genes: k141_162_10

14. 5 formethyltetrahydrofolate cyclo ligase, EC 6.3.3.2
   5-Formyltetrahydrofolate + ATP -> ADP + 5,10-Methenyltetrahydrofolate + Phosphate  (cytosol)
   Genes: k141_51_74

15. Methylenetetrahydrofolate dehydrogenase  NAD, EC 1.5.1.15
   5,10-Methylenetetrahydrofolate + NAD+ -> 5,10-Methenyltetrahydrofolate + NADH  (cytosol)
   Genes: k141_159_119 or k141_95_41

16. 5,10-methylenetetrahydrofolate reductase (NADH), EC 1.5.1.20
   2 H+ + 5,10-Methylenetetrahydrofolate + NADH -> 5-Methyltetrahydrofolate + NAD+  (cytosol)
   Genes: k141_108_11

17. 5 10 methylenetetrahydrofolatereductase  NADPH, EC 1.5.1.20
   2 H+ + 5,10-Methylenetetrahydrofolate + NADPH -> 5-Methyltetrahydrofolate + NADP+  (cytosol)
   Genes: k141_108_11 or k141_159_127

Subsystem: Folate Metabolism